One subsystem of Lactobacillus casei strain LC5 (Tjmoutinho/Lactobacillus), a genome-scale metabolic model of Lacticaseibacillus casei: 7 reactions and 7 genes.
The model file names no subsystems; reactions are grouped by the subsystem or pathway that their identifiers have in BiGG, VMH, KEGG or MetaCyc, so a group may be only a fragment of its pathway.

- 2-Oxoglutarate + L-Tyrosine ⇌ L-Glutamate + p-hydroxyphenylpyruvate in the cytosol. L-Tyrosine:2-oxoglutarate aminotransferase (EC 2.6.1.1, 2.6.1.5, 2.6.1.57), encoded by (1582__SBML_DOTcSBML_DOT__peg_._1083 or 1582__SBML_DOTcSBML_DOT__peg_._1505 or 1582__SBML_DOTcSBML_DOT__peg_._321) or (1582__SBML_DOTcSBML_DOT__peg_._2135 or 1582__SBML_DOTcSBML_DOT__peg_._779) or (1582__SBML_DOTcSBML_DOT__peg_._1451 or 1582__SBML_DOTcSBML_DOT__peg_._1461).
- S-Adenosyl-L-methionine + 2-Octaprenyl-6-methoxy-1,4-benzoquinone → S-Adenosyl-homocysteine + H+ + 2-Octaprenyl-3-methyl-6-methoxy-1,4-benzoquinone in the cytosol. rxn03397_c (EC 2.1.1.201), no gene assigned.
- NADPH + O2 + H+ + 2-Octaprenyl-3-methyl-6-methoxy-1,4-benzoquinone → H2O + NADP + 2-Octaprenyl-3-methyl-5-hydroxy-6-methoxy-1,4-benzoquinone in the cytosol. 2-Octaprenyl-3-methyl-6-methoxy-1,4-benzoquinone ,NADPH2:oxygen oxidoreductase (EC 1.14.13.-), no gene assigned.
- S-Adenosyl-L-methionine + 2-Octaprenyl-3-methyl-5-hydroxy-6-methoxy-1,4-benzoquinone → S-Adenosyl-homocysteine + H+ + Ubiquinone-8 in the cytosol. 3-demethylubiquinone-9 3-o-methyltransferase (EC 2.1.1.64), no gene assigned.
- S-Adenosyl-L-methionine + 2-Octaprenyl-6-hydroxyphenol → S-Adenosyl-homocysteine + H+ + 2-Octaprenyl-6-methoxyphenol in the cytosol. S-adenosyl-L-methionine:3-(all-trans-octaprenyl)benzene-1,2-diol 2-O-methyltransferase (EC 2.1.1.222), no gene assigned.
- 4-Hydroxybenzoate + Farnesylfarnesylgeraniol → PPi + H+ + 3-Octaprenyl-4-hydroxybenzoate in the cytosol. all-trans-octaprenyl-diphosphate:4-hydroxybenzoate 3-octaprenyltransferase (EC 2.5.1.-, 2.5.1.39), no gene assigned.
- H+ + 3-Octaprenyl-4-hydroxybenzoate → CO2 + 2-Octaprenylphenol in the cytosol. 3-octaprenyl-4-hydroxybenzoate carboxy-lyase (EC 4.1.1.-), no gene assigned.

Subsystem: Ubiquinone and other terpenoid-quinone biosynthesis